One subsystem of Diaphorobacter-nitroreducens (paromita98/RECONSTRUCTION-OF-GENOME-SCALE-METABOLIC-MODEL), a genome-scale metabolic model of Diaphorobacter nitroreducens: 4 reactions.

1. 3alpha-Hydroxy-5beta-cholanate:NAD+ oxidoreductase, EC 1.1.1.52
   NAD + Lithocholate ⇌ H+ + NADH + 3-Oxo-5beta-cholanate  (cytosol)

2. 3,7,12-trioxo-5beta-cholanate dehydrogenase, EC 1.1.1.52
   NAD + Cholate ⇌ H+ + NADH + (5beta,7alpha,12alpha)-7,12-dihydroxy-3-oxocholan-24-oate  (cytosol)

3. 3alpha-hydroxycholanate dehydrogenase (NAD+) utilizing DCA, EC 1.1.1.52
   NAD + Deoxycholate ⇌ H+ + NADH + (5beta,12alpha)-12-hydroxy-3-oxocholan-24-oate  (cytosol)

4. 3-alpha hydroxysteroid dehydrogenase, NAD+ dependent, EC 1.1.1.52
   NAD [cytosol] + Cholate [extracellular space] ⇌ H+ [cytosol] + NADH [cytosol] + (5beta,7alpha,12alpha)-7,12-dihydroxy-3-oxocholan-24-oate [extracellular space]

Subsystem: bile acid 7beta-dehydroxylation